A KEGG organism pathway
Organism: Leptospirillum ferriphilum YSK (Prokaryotes > Bacteria > Nitrospirota > Leptospirillum)
The steps and any description are KEGG's general ones. This genome's genes are matched to them by orthology.

Reactions
* 1-Acyl-sn-glycerol 3-phosphate => Phosphatidate. Phosphatidate + CoA <=> 1-Acyl-sn-glycerol 3-phosphate + Acyl-CoA (R02241, EC 2.3.1.51). Catalysed by 1-acyl-sn-glycerol-3-phosphate acyltransferase: Y981_07190.
* Acyl phosphate + sn-Glycerol 3-phosphate => 1-Acyl-sn-glycerol 3-phosphate. Acyl phosphate + sn-Glycerol 3-phosphate <=> 1-Acyl-sn-glycerol 3-phosphate + Orthophosphate (R12241, EC 2.3.1.275). Catalysed by acyl phosphate:glycerol-3-phosphate acyltransferase: Y981_09295.
* 1,2-Diacyl-sn-glycerol => 3-D-Glucosyl-1,2-diacylglycerol. UDP-glucose + 1,2-Diacyl-sn-glycerol <=> UDP + 3-D-Glucosyl-1,2-diacylglycerol (R02689, EC 2.4.1.315). Catalysed by processive 1,2-diacylglycerol beta-glucosyltransferase: Y981_00600.
* 3-D-Glucosyl-1,2-diacylglycerol => Diglucosyldiacylglycerol. 3-D-Glucosyl-1,2-diacylglycerol + UDP-glucose <=> Diglucosyldiacylglycerol + UDP (R04377, EC 2.4.1.315). Catalysed by processive 1,2-diacylglycerol beta-glucosyltransferase: Y981_00600.
* D-Glycerate => 2-Phospho-D-glycerate. D-Glycerate + ATP <=> 2-Phospho-D-glycerate + ADP (R08572, EC 2.7.1.165). Catalysed by glycerate 2-kinase: Y981_09795.
* Glycerol <=> D-Glyceraldehyde. Glycerol + NADP+ <=> D-Glyceraldehyde + NADPH + H+ (R01041, EC 1.1.1.2). Catalysed by alcohol dehydrogenase (NADP+): Y981_03055.
* Acyl-[acyl-carrier protein] => Acyl phosphate. Acyl-[acyl-carrier protein] + Orthophosphate <=> Acyl phosphate + Acyl-carrier protein (R12240, EC 2.3.1.274). Catalysed by phosphate acyltransferase: Y981_10940.

This pathway is Glycerolipid metabolism - Leptospirillum ferriphilum YSK.
KEGG pathway lfp00561
Class: Metabolism > Lipid metabolism
